Pyrimidine metabolism in Synechocystis sp. PCC 6803
Subsystem of Synechocystis sp. PCC 6803 (matthiaskoenig/cy3sbml), a genome-scale metabolic model of Synechocystis sp. PCC 6803. It holds 27 reactions and 19 genes.

1. Carbamoyl-phosphate synthase (glutamine-hydrolysing), EC 6.3.5.5
   2 ATP + L-Glutamine + H2O + Bicarbonate -> 2 ADP + Carbamoyl phosphate + L-Glutamate + 2 H+ + Phosphate  (cytosol)
   Genes: carB and carA
   Rhea 18633, 18634; KEGG R00575; MetaNetX MNXR96485

2. Aspartate carbamoyltransferase, EC 2.1.3.2
   L-Aspartate + Carbamoyl phosphate -> N-Carbamoyl-L-aspartate + H+ + Phosphate  (cytosol)
   Genes: pyrB
   Rhea 20013, 20014; KEGG R01397; MetaNetX MNXR96080

3. Dihydroorotase, EC 3.5.2.3
   (S)-Dihydroorotate + H2O <-> N-Carbamoyl-L-aspartate + H+  (cytosol)
   Genes: pyrC or pyrC
   Rhea 24296, 24297; KEGG R01993; MetaNetX MNXR97428

4. Cytosine deaminase, EC 3.5.4.1
   Cytosine + H2O + H+ -> Ammonium + Uracil  (cytosol)
   Genes: codA
   Rhea 20605, 20606; KEGG R00974; MetaNetX MNXR96927

5. Uracil phosphoribosyltransferase, EC 2.4.2.9
   5-Phospho-alpha-D-ribose 1-diphosphate + Uracil -> Diphosphate + UMP  (cytosol)
   Genes: upp or pyrR
   Rhea 13017, 13018; KEGG R00966; MetaNetX MNXR105142

6. UMP kinase, EC 2.7.4.14, 2.7.4.22, 2.7.4.4
   ATP + UMP <-> ADP + UDP  (cytosol)
   Genes: panC_kcy
   Rhea 24400, 24401; KEGG R00158; MetaNetX MNXR105118

7. Cytidylate kinase (CMP), EC 2.7.4.14, 2.7.4.25
   ATP + CMP <-> ADP + CDP  (cytosol)
   Genes: panC_kcy
   Rhea 11600, 11601; KEGG R00512; MetaNetX MNXR97047

8. Nucleoside-diphosphate kinase (ATP:CDP), EC 2.7.4.6
   ATP + CDP <-> ADP + CTP  (cytosol)
   Genes: ndkR
   Rhea 25237, 25238; KEGG R00570; MetaNetX MNXR101936

9. DCTP deaminase, EC 3.5.4.13
   CTP + H2O + H+ -> Ammonium + UTP  (cytosol)
   Genes: sll1258
   Rhea 30335, 30336; KEGG R00568; MetaNetX MNXR97202

10. CTP synthase  NH3, EC 6.3.4.2
   ATP + Ammonium + UTP -> ADP + CTP + 2 H+ + Phosphate  (cytosol)
   Genes: pyrG
   Rhea 16597, 16598; KEGG R00571; MetaNetX MNXR96944

11. CTP synthase (glutamine), EC 6.3.4.2
   ATP + L-Glutamine + H2O + UTP -> ADP + CTP + L-Glutamate + 2 H+ + Phosphate  (cytosol)
   Genes: pyrG
   Rhea 26426, 26427; KEGG R00573; MetaNetX MNXR96945

12. Nucleoside-diphosphate kinase (ATP:UDP), EC 2.7.4.6
   ATP + UDP <-> ADP + UTP  (cytosol)
   Genes: ndkR
   Rhea 25098, 25099; KEGG R00156; MetaNetX MNXR101935

13. Ribonucleoside-diphosphate reductase (CDP), EC 1.17.4.1
   CDP + Reduced thioredoxin -> DCDP + H2O + Oxidized thioredoxin  (cytosol)
   Genes: nrdA and slr0591
   KEGG R02024; MetaNetX MNXR104064

14. Nucleoside-diphosphate kinase (ATP:dCDP), EC 2.7.4.6
   ATP + DCDP <-> ADP + DCTP  (cytosol)
   Genes: ndkR
   Rhea 27678, 27679; KEGG R02326; MetaNetX MNXR101939

15. DCTP deaminase, EC 3.5.4.13
   DCTP + H2O + H+ -> DUTP + Ammonium  (cytosol)
   Genes: sll1258
   Rhea 22680, 22681; KEGG R02325; MetaNetX MNXR97201

16. Nucleoside-diphosphate kinase (ATP:dUDP), EC 2.7.4.6
   ATP + DUDP <-> ADP + DUTP  (cytosol)
   Genes: ndkR
   Rhea 28582, 28583; KEGG R02331; MetaNetX MNXR101938

17. Thioredoxin reductase (NADPH), EC 1.6.4.5, 1.8.1.9
   H+ + NADPH + Oxidized thioredoxin -> NADP+ + Reduced thioredoxin  (cytosol)
   Genes: slr0600
   KEGG R02016; MetaNetX MNXR104766

18. Ribonucleoside-diphosphate reductase (UDP), EC 1.17.4.1
   Reduced thioredoxin + UDP -> DUDP + H2O + Oxidized thioredoxin  (cytosol)
   Genes: nrdA and slr0591
   KEGG R02018; MetaNetX MNXR104066

19. Uridylate kinase (dUMP), EC 2.7.4.13, 2.7.4.4, 2.7.4.9
   ATP + DUMP <-> ADP + DUDP  (cytosol)
   Genes: slr0379
   Rhea 30655, 30656; KEGG R02098; MetaNetX MNXR105160

20. Dihydoorotic acid dehydrogenase  irreversible, EC 1.3.99.11
   (S)-Dihydroorotate + O2 <-> Hydrogen peroxide + Orotate  (cytosol)
   Genes: pyrD
   Rhea 15441, 15442; MetaNetX MNXR97426

21. Orotate phosphoribosyltransferase, EC 2.4.2.10
   Orotidine 5'-phosphate + Diphosphate <-> Orotate + 5-Phospho-alpha-D-ribose 1-diphosphate  (cytosol)
   Genes: umpS
   Rhea 10380, 10381; KEGG R01870; MetaNetX MNXR102231

22. Orotidine-5'-phosphate decarboxylase, EC 4.1.1.23
   H+ + Orotidine 5'-phosphate -> CO2 + UMP  (cytosol)
   Genes: pyrF
   Rhea 11596, 11597; KEGG R00965; MetaNetX MNXR102190

23. Purine-nucleoside phosphorylase (Adenosine), EC 2.4.2.1
   Adenosine + Phosphate <-> Adenine + Alpha-D-Ribose 1-phosphate  (cytosol)
   Rhea 27642, 27643; KEGG R01561; MetaNetX MNXR103343

24. Thymidine kinase (ATP:thymidine), EC 2.7.1.145, 2.7.1.21
   ATP + Thymidine -> ADP + DTMP + H+  (cytosol)
   Genes: slr0379
   Rhea 19129, 19130; KEGG R01567; MetaNetX MNXR104885

25. DTMP kinase, EC 2.7.4.12, 2.7.4.13, 2.7.4.9
   ATP + DTMP <-> ADP + DTDP  (cytosol)
   Genes: slr0379
   Rhea 13517, 13518; KEGG R02094; MetaNetX MNXR97804

26. Nucleoside-diphosphate kinase (ATP:dTDP), EC 2.7.4.6
   ATP + DTDP <-> ADP + DTTP  (cytosol)
   Genes: ndkR
   Rhea 27682, 27683; KEGG R02093; MetaNetX MNXR101937

27. Thymidylate synthase, EC 2.1.1.45
   DUMP + 5,10-Methylenetetrahydrofolate -> 7,8-Dihydrofolate + DTMP  (cytosol)
   Genes: sll1635
   Rhea 12104, 12105; KEGG R02101; MetaNetX MNXR104889

Genes: pyrB, carB, carA, codA, pyrG, panC_kcy, sll1258, pyrD, pyrC, slr0379, ndkR, pyrF, umpS, nrdA, slr0591, slr0600, upp, pyrR, sll1635